Gut microbiome atlas model msp_1578c: Lipopolysaccharide biosynthesis
Organism: Bacteroides oleiciplenus (metagenomic species pangenome msp_1578c)
12 reactions.
The model file names no subsystems; reactions are grouped by the subsystem or pathway that their identifiers have in BiGG, VMH, KEGG or MetaCyc, so a group may be only a fragment of its pathway.

1. 2-Dehydro-3-deoxy-D-octonate-8-phosphate, EC 2.5.1.55, 4.1.2.16
   H2O + Phosphoenolpyruvate + D-Arabinose5-phosphate -> Phosphate + H+ + 3-Deoxy-D-manno-octulosonate8-phosphate  (cytosol)

2. 3-Deoxy-D-manno-octulosonate-8-phosphate 8-phosphohydrolase, EC 3.1.3.45
   H2O + 3-Deoxy-D-manno-octulosonate8-phosphate -> Phosphate + H+ + KDO  (cytosol)

3. CTP:3-deoxy-D-manno-octulosonate cytidylyltransferase, EC 2.7.7.38
   CTP + KDO -> PPi + CMP-KDO  (cytosol)

4. 3-deoxy-D-manno-octulosonic acid transferase, EC 2.-.-.-
   CMP-KDO + Lipid IV(A) <-> CMP + KDO-lipid IV(A)  (cytosol)

5. 3-deoxy-D-manno-octulosonic acid transferase, EC 2.-.-.-
   CMP-KDO + KDO-lipid IV(A) <-> CMP + kdo2-lipid iva  (cytosol)

6. Endotoxin Synthesis (lauroyl transferase), EC 2.3.1.-
   kdo2-lipid iva + Dodecanoyl-ACP -> Lauroyl-KDO2-lipid IV(A) + ACP  (cytosol)

7. D-glycero-D-manno-heptose 1,7-bisphosphate phosphatase, EC 3.1.-.-
   H2O + D-Glycero-D-manno-heptose1-7-bisphosphate -> Phosphate + H+ + D-Glycero-D-manno-heptose1-phosphate  (cytosol)

8. (R)-3-Hydroxytetradecanoly-[acyl-carrier-protein]:UDP-N-acetyl-, EC 2.3.1.129
   UDP-N-acetylglucosamine + HMA -> UDP-3-O-(beta-hydroxymyristoyl)-N-acetylglucosamine + ACP  (cytosol)

9. UDP-3-O-acetylglucosamine deacetylase, EC 3.5.1.-
   H2O + UDP-3-O-(beta-hydroxymyristoyl)-N-acetylglucosamine -> Acetate + UDP-3-O-(beta-hydroxymyristoyl)-D-glucosamine  (cytosol)

10. UDP-3-O-(3-hydroxymyristoyl)glucosamine acyltransferase, EC 2.3.1.-
   UDP-3-O-(beta-hydroxymyristoyl)-D-glucosamine + HMA -> H+ + UDP-2,3-bis(3-hydroxytetradecanoyl)glucosamine + ACP  (cytosol)

11. UDP-2,3-bis(3-hydroxytetradecanoyl)glucosamine diphosphatase, EC 3.6.1.-
   H2O + UDP-2,3-bis(3-hydroxytetradecanoyl)glucosamine -> UMP + Lipid X  (cytosol)

12. UDP-2,3-bis(3-hydroxytetradecanoyl)-beta-D-glucosamine:2,3-bis-(3-, EC 2.4.1.182
   UDP-2,3-bis(3-hydroxytetradecanoyl)glucosamine + Lipid X <-> UDP + Lipid A disaccharide  (cytosol)